Pathway: Aminobenzoate degradation - Geobacter sp. FeAm09
KEGG pathway gef00627
Organism: Geobacter sp. FeAm09 (Prokaryotes > Bacteria > Thermodesulfobacteriota > Geobacter)
Derived from the reference map by orthology, which does not show that the pathway is active here.
Class: Metabolism > Xenobiotics biodegradation and metabolism

Reactions:
* Benzoyl phosphate => Benzoate. Benzoyl phosphate + H2O <=> Benzoate + Orthophosphate (R01421, EC 3.6.1.7). Catalysed by acylphosphatase: FO488_01490.
* Phenol => 4-Hydroxybenzoate. 4-Hydroxybenzoate <=> Phenol + CO2 (R01238, EC 4.1.1.61). Catalysed by flavin prenyltransferase: FO488_18960.
